Pathway: Biosynthesis of cofactors - Paenibacillus mucilaginosus KNP414 (part 1 of 2)
KEGG pathway pms01240
Organism: Paenibacillus mucilaginosus KNP414 (Prokaryotes > Bacteria > Bacilli > Paenibacillus)
Genes are placed on KEGG's reference pathway by orthology. The organism may not use every step.
Class: Pathway map

Heme biosynthesis, plants and bacteria, glutamate => heme (module M00121, complete in this genome):
1) L-Glutamate => L-Glutamyl-tRNA(Glu). tRNA(Glu) + L-Glutamate + ATP <=> L-Glutamyl-tRNA(Glu) + Diphosphate + AMP (R05578, EC 6.1.1.17, 6.1.1.24). Catalysed by glutamyl-tRNA synthetase: KNP414_07456, gluQ (KNP414_07848); nondiscriminating glutamyl-tRNA synthetase: gltX (KNP414_07546).
2) L-Glutamyl-tRNA(Glu) => (S)-4-Amino-5-oxopentanoate. L-Glutamyl-tRNA(Glu) + NADPH + H+ <=> (S)-4-Amino-5-oxopentanoate + tRNA(Glu) + NADP+ (R04109, EC 1.2.1.70). Catalysed by glutamyl-tRNA reductase: hemA (KNP414_06472).
3) (S)-4-Amino-5-oxopentanoate => 5-Aminolevulinate. 5-Aminolevulinate <=> (S)-4-Amino-5-oxopentanoate (R02272, EC 5.4.3.8). Catalysed by glutamate-1-semialdehyde 2,1-aminomutase: hemL1 (KNP414_00583), hemL2 (KNP414_06463).
4) 5-Aminolevulinate => Porphobilinogen. 2 5-Aminolevulinate <=> Porphobilinogen + 2 H2O (R00036, EC 4.2.1.24). Catalysed by porphobilinogen synthase: hemB (KNP414_06466).
5) Porphobilinogen => Hydroxymethylbilane. 4 Porphobilinogen + H2O <=> Hydroxymethylbilane + 4 Ammonia (R00084, EC 2.5.1.61). Catalysed by hydroxymethylbilane synthase: hemC (KNP414_06468).
6) Hydroxymethylbilane => Uroporphyrinogen III. Hydroxymethylbilane <=> Uroporphyrinogen III + H2O (R03165, EC 4.2.1.75). Catalysed by uroporphyrinogen-III synthase: KNP414_06881; uroporphyrinogen III methyltransferase / synthase: KNP414_06467.
7) Uroporphyrinogen III => Coproporphyrinogen III. Uroporphyrinogen III <=> Coproporphyrinogen III + 4 CO2 (R03197, EC 4.1.1.37). Catalysed by uroporphyrinogen decarboxylase: hemE (KNP414_06465).
8) Coproporphyrinogen III => Protoporphyrinogen IX. Coproporphyrinogen III + 2 S-Adenosyl-L-methionine <=> Protoporphyrinogen IX + 2 CO2 + 2 L-Methionine + 2 5'-Deoxyadenosine (R06895, EC 1.3.98.3). Catalysed by oxygen-independent coproporphyrinogen III oxidase: KNP414_04309.
9) Protoporphyrinogen IX => Protoporphyrin. Protoporphyrinogen IX + 3 Oxygen <=> Protoporphyrin + 3 Hydrogen peroxide (R03222, EC 1.3.3.4). Catalysed by protoporphyrinogen/coproporphyrinogen III oxidase: KNP414_05149, KNP414_05232.
10) Protoporphyrin => Heme. Protoporphyrin + Fe2+ <=> Heme + 2 H+ (R00310, EC 4.98.1.1). Catalysed by protoporphyrin/coproporphyrin ferrochelatase: KNP414_06464.

Pimeloyl-ACP biosynthesis, BioC-BioH pathway, malonyl-ACP => pimeloyl-ACP (module M00572, complete in this genome):
1) Malonyl-[acyl-carrier protein] => Malonyl-[acp] methyl ester. S-Adenosyl-L-methionine + Malonyl-[acyl-carrier protein] <=> S-Adenosyl-L-homocysteine + Malonyl-[acp] methyl ester (R09543, EC 2.1.1.197). Catalysed by malonyl-CoA O-methyltransferase: KNP414_00577.
2) Malonyl-[acp] methyl ester => 3-Ketoglutaryl-[acp] methyl ester. Malonyl-[acp] methyl ester + Malonyl-[acyl-carrier protein] <=> 3-Ketoglutaryl-[acp] methyl ester + CO2 + Acyl-carrier protein (R10115, EC 2.3.1.179). Catalysed by 3-oxoacyl-[acyl-carrier-protein] synthase II: KNP414_04477, KNP414_04478, KNP414_05157, fabF (KNP414_05857).
3) 3-Ketoglutaryl-[acp] methyl ester => 3-Hydroxyglutaryl-[acp] methyl ester. 3-Ketoglutaryl-[acp] methyl ester + NADPH + H+ <=> 3-Hydroxyglutaryl-[acp] methyl ester + NADP+ (R10116, EC 1.1.1.100). Catalysed by 3-oxoacyl-[acyl-carrier protein] reductase: KNP414_01089, KNP414_01358, KNP414_01928, KNP414_03407, KNP414_03731, KNP414_04480, KNP414_04654, KNP414_04772, KNP414_05301, KNP414_05748, fabG (KNP414_05859), KNP414_06264, KNP414_06812.
4) 3-Hydroxyglutaryl-[acp] methyl ester => Enoylglutaryl-[acp] methyl ester. 3-Hydroxyglutaryl-[acp] methyl ester <=> Enoylglutaryl-[acp] methyl ester + H2O (R10117, EC 4.2.1.59). Catalysed by 3-hydroxyacyl-[acyl-carrier-protein] dehydratase: fabZ (KNP414_00080), KNP414_04491.
5) Enoylglutaryl-[acp] methyl ester => Glutaryl-[acp] methyl ester. Enoylglutaryl-[acp] methyl ester + NADPH + H+ <=> Glutaryl-[acp] methyl ester + NADP+ (R10118, EC 1.3.1.10). Catalysed by enoyl-[acyl-carrier protein] reductase I: fabI (KNP414_00551).
6) Glutaryl-[acp] methyl ester => 3-Ketopimeloyl-[acp] methyl ester. Glutaryl-[acp] methyl ester + Malonyl-[acyl-carrier protein] <=> 3-Ketopimeloyl-[acp] methyl ester + CO2 + Acyl-carrier protein (R10119, EC 2.3.1.179). Catalysed by 3-oxoacyl-[acyl-carrier-protein] synthase II: KNP414_04477, KNP414_04478, KNP414_05157, fabF.
7) 3-Ketopimeloyl-[acp] methyl ester => 3-Hydroxypimeloyl-[acp] methyl ester. 3-Ketopimeloyl-[acp] methyl ester + NADPH + H+ <=> 3-Hydroxypimeloyl-[acp] methyl ester + NADP+ (R10120, EC 1.1.1.100). Catalysed by 3-oxoacyl-[acyl-carrier protein] reductase: KNP414_01089, KNP414_01358, KNP414_01928, KNP414_03407, KNP414_03731, KNP414_04480, KNP414_04654, KNP414_04772, KNP414_05301, KNP414_05748, fabG, KNP414_06264, KNP414_06812.
8) 3-Hydroxypimeloyl-[acp] methyl ester => Enoylpimeloyl-[acp] methyl ester. 3-Hydroxypimeloyl-[acp] methyl ester <=> Enoylpimeloyl-[acp] methyl ester + H2O (R10121, EC 4.2.1.59). Catalysed by 3-hydroxyacyl-[acyl-carrier-protein] dehydratase: fabZ, KNP414_04491.
9) Enoylpimeloyl-[acp] methyl ester => Pimeloyl-[acyl-carrier protein] methyl ester. Enoylpimeloyl-[acp] methyl ester + NADPH + H+ <=> Pimeloyl-[acyl-carrier protein] methyl ester + NADP+ (R10122, EC 1.3.1.10). Catalysed by enoyl-[acyl-carrier protein] reductase I: fabI.
10) Pimeloyl-[acyl-carrier protein] methyl ester => Pimeloyl-[acyl-carrier protein]. Pimeloyl-[acyl-carrier protein] methyl ester + H2O <=> Pimeloyl-[acyl-carrier protein] + Methanol (R09725, EC 3.1.1.85). Catalysed by pimeloyl-[acyl-carrier protein] methyl ester esterase: KNP414_00576.

Riboflavin biosynthesis, plants and bacteria, GTP => riboflavin/FMN/FAD (module M00125, complete in this genome):
1) GTP => 2,5-Diamino-6-(5-phospho-D-ribosylamino)pyrimidin-4(3H)-one. GTP + 4 H2O <=> Formate + 2,5-Diamino-6-(5-phospho-D-ribosylamino)pyrimidin-4(3H)-one + 2 Orthophosphate (R00425, EC 3.5.4.25). Catalysed by 3,4-dihydroxy 2-butanone 4-phosphate synthase / GTP cyclohydrolase II: ribBA (KNP414_02726).
2) 2,5-Diamino-6-(5-phospho-D-ribosylamino)pyrimidin-4(3H)-one => 5-Amino-6-(5'-phosphoribosylamino)uracil. 2,5-Diamino-6-(5-phospho-D-ribosylamino)pyrimidin-4(3H)-one + H2O <=> 5-Amino-6-(5'-phosphoribosylamino)uracil + Ammonia (R03459, EC 3.5.4.26). Catalysed by diaminohydroxyphosphoribosylaminopyrimidine deaminase / 5-amino-6-(5-phosphoribosylamino)uracil reductase: KNP414_02724.
3) 5-Amino-6-(5'-phosphoribosylamino)uracil => 5-Amino-6-(5'-phospho-D-ribitylamino)uracil. 5-Amino-6-(5'-phospho-D-ribitylamino)uracil + NADP+ <=> 5-Amino-6-(5'-phosphoribosylamino)uracil + NADPH + H+ (R03458, EC 1.1.1.193). Catalysed by diaminohydroxyphosphoribosylaminopyrimidine deaminase / 5-amino-6-(5-phosphoribosylamino)uracil reductase: KNP414_02724.
4) 5-Amino-6-(5'-phospho-D-ribitylamino)uracil => 5-Amino-6-(1-D-ribitylamino)uracil. 5-Amino-6-(5'-phospho-D-ribitylamino)uracil + H2O <=> 5-Amino-6-(1-D-ribitylamino)uracil + Orthophosphate (R07280, EC 3.1.3.104). Catalysed by FMN hydrolase / 5-amino-6-(5-phospho-D-ribitylamino)uracil phosphatase: KNP414_01890; 5-amino-6-(5-phospho-D-ribitylamino)uracil phosphatase: KNP414_03719.
5) New starting compound: D-Ribulose 5-phosphate => L-3,4-Dihydroxybutan-2-one 4-phosphate. D-Ribulose 5-phosphate <=> L-3,4-Dihydroxybutan-2-one 4-phosphate + Formate (R07281, EC 4.1.99.12). Catalysed by 3,4-dihydroxy 2-butanone 4-phosphate synthase / GTP cyclohydrolase II: ribBA.
6) 5-Amino-6-(1-D-ribitylamino)uracil + L-3,4-Dihydroxybutan-2-one 4-phosphate => 6,7-Dimethyl-8-(D-ribityl)lumazine. 5-Amino-6-(1-D-ribitylamino)uracil + L-3,4-Dihydroxybutan-2-one 4-phosphate <=> 6,7-Dimethyl-8-(D-ribityl)lumazine + 2 H2O + Orthophosphate (R04457, EC 2.5.1.78). Catalysed by 6,7-dimethyl-8-ribityllumazine synthase: ribH (KNP414_02727).
7) 6,7-Dimethyl-8-(D-ribityl)lumazine => Riboflavin. 2 6,7-Dimethyl-8-(D-ribityl)lumazine <=> Riboflavin + 5-Amino-6-(1-D-ribitylamino)uracil (R00066, EC 2.5.1.9). Catalysed by riboflavin synthase: ribE (KNP414_02725).
8) Riboflavin => FMN. ATP + Riboflavin <=> ADP + FMN (R00549, EC 2.7.1.26). Catalysed by riboflavin kinase: KNP414_03072; riboflavin kinase / FMN adenylyltransferase: KNP414_05767.
9) FMN => FAD. ATP + FMN <=> Diphosphate + FAD (R00161, EC 2.7.7.2). Catalysed by riboflavin kinase / FMN adenylyltransferase: KNP414_05767.

Heme biosynthesis, bacteria, glutamyl-tRNA => coproporphyrin III => heme (module M00926, complete in this genome):
1) L-Glutamyl-tRNA(Glu) => (S)-4-Amino-5-oxopentanoate. Reaction R04109 (hemA), as in step 2 of module M00121.
2) (S)-4-Amino-5-oxopentanoate => 5-Aminolevulinate. Reaction R02272 (hemL1, hemL2), as in step 3 of module M00121.
3) 5-Aminolevulinate => Porphobilinogen. Reaction R00036 (hemB), as in step 4 of module M00121.
4) Porphobilinogen => Hydroxymethylbilane. Reaction R00084 (hemC), as in step 5 of module M00121.
5) Hydroxymethylbilane => Uroporphyrinogen III. Reaction R03165 (KNP414_06881, KNP414_06467), as in step 6 of module M00121.
6) Uroporphyrinogen III => Coproporphyrinogen III. Reaction R03197 (hemE), as in step 7 of module M00121.
7) Coproporphyrinogen III => Coproporphyrin III. Coproporphyrinogen III + 3 Oxygen <=> Coproporphyrin III + 3 Hydrogen peroxide (R04178, EC 1.3.3.15). Catalysed by protoporphyrinogen/coproporphyrinogen III oxidase: KNP414_05149, KNP414_05232.
8) Coproporphyrin III => Fe-coproporphyrin III. Fe-coproporphyrin III + 2 H+ <=> Coproporphyrin III + Fe2+ (R11329, EC 4.99.1.9). Catalysed by protoporphyrin/coproporphyrin ferrochelatase: KNP414_06464.
9) Fe-coproporphyrin III => Heme. Fe-coproporphyrin III + 2 Hydrogen peroxide <=> Heme + 2 CO2 + 4 H2O (R11522, EC 1.3.98.5). Catalysed by hydrogen peroxide-dependent heme synthase: KNP414_03744.

Tetrahydrofolate biosynthesis, GTP => THF (module M00126, complete in this genome):
1) GTP => Formamidopyrimidine nucleoside triphosphate. GTP + H2O <=> Formamidopyrimidine nucleoside triphosphate (R00428, EC 3.5.4.16). Catalysed by GTP cyclohydrolase IA: folE (KNP414_00541).
2) Formamidopyrimidine nucleoside triphosphate => 2,5-Diaminopyrimidine nucleoside triphosphate. Formamidopyrimidine nucleoside triphosphate + H2O <=> 2,5-Diaminopyrimidine nucleoside triphosphate + Formate (R05046, EC 3.5.4.16). Catalysed by GTP cyclohydrolase IA: folE.
3) 2,5-Diaminopyrimidine nucleoside triphosphate <=> 2,5-Diamino-6-(5'-triphosphoryl-3',4'-trihydroxy-2'-oxopentyl)-amino-4-oxopyrimidine (R05048, EC 3.5.4.16). Catalysed by GTP cyclohydrolase IA: folE.
4) 2,5-Diamino-6-(5'-triphosphoryl-3',4'-trihydroxy-2'-oxopentyl)-amino-4-oxopyrimidine => 7,8-Dihydroneopterin 3'-triphosphate. 7,8-Dihydroneopterin 3'-triphosphate + H2O <=> 2,5-Diamino-6-(5'-triphosphoryl-3',4'-trihydroxy-2'-oxopentyl)-amino-4-oxopyrimidine (R04639, EC 3.5.4.16). Catalysed by GTP cyclohydrolase IA: folE.
5) 7,8-Dihydroneopterin 3'-triphosphate => Dihydroneopterin phosphate. Reaction R04638. No gene is listed for this step.
6) Dihydroneopterin phosphate => 7,8-Dihydroneopterin. Reaction R04621. No gene is listed for this step.
* Alternative to steps 5-6: 7,8-Dihydroneopterin 3'-triphosphate => 7,8-Dihydroneopterin. 7,8-Dihydroneopterin 3'-triphosphate + 3 H2O <=> 7,8-Dihydroneopterin + 3 Orthophosphate (R04620, EC 3.1.3.1). Catalysed by alkaline phosphatase: KNP414_05672; alkaline phosphatase D: phoD (KNP414_00835).
7) 7,8-Dihydroneopterin => 6-(Hydroxymethyl)-7,8-dihydropterin. 7,8-Dihydroneopterin <=> Glycolaldehyde + 6-(Hydroxymethyl)-7,8-dihydropterin (R03504, EC 4.1.2.25). Catalysed by 7,8-dihydroneopterin aldolase/epimerase/oxygenase: folB (KNP414_07565).
8) 6-(Hydroxymethyl)-7,8-dihydropterin => 6-Hydroxymethyl-7,8-dihydropterin diphosphate. ATP + 6-(Hydroxymethyl)-7,8-dihydropterin <=> AMP + 6-Hydroxymethyl-7,8-dihydropterin diphosphate (R03503, EC 2.7.6.3). Catalysed by 2-amino-4-hydroxy-6-hydroxymethyldihydropteridine diphosphokinase: KNP414_07564.
9) From the product of step 7: 6-(Hydroxymethyl)-7,8-dihydropterin => Dihydropteroate. 6-(Hydroxymethyl)-7,8-dihydropterin + 4-Aminobenzoate <=> Dihydropteroate + H2O (R03066, EC 2.5.1.15). Catalysed by dihydropteroate synthase: KNP414_07566.
10) From the product of step 8: 6-Hydroxymethyl-7,8-dihydropterin diphosphate => Dihydropteroate. 6-Hydroxymethyl-7,8-dihydropterin diphosphate + 4-Aminobenzoate <=> Diphosphate + Dihydropteroate (R03067, EC 2.5.1.15). Catalysed by dihydropteroate synthase: KNP414_07566.
11) Dihydropteroate => Dihydrofolate. ATP + Dihydropteroate + L-Glutamate <=> ADP + Orthophosphate + Dihydrofolate (R02237, EC 6.3.2.12, 6.3.2.17). Catalysed by dihydrofolate synthase / folylpolyglutamate synthase: KNP414_06456.
12) Dihydrofolate <=> Tetrahydrofolate. Tetrahydrofolate + NAD+ <=> Dihydrofolate + NADH + H+ (R00936, EC 1.5.1.3). Catalysed by dihydrofolate reductase: KNP414_00957. Alternatively: Tetrahydrofolate + NADP+ <=> Dihydrofolate + NADPH + H+ (R00939, EC 1.5.1.3). Catalysed by dihydrofolate reductase: KNP414_00957.

Pyrimidine ribonucleotide biosynthesis, UMP => UDP/UTP,CDP/CTP (module M00052, complete in this genome):
1) UMP <=> UDP. ATP + UMP <=> ADP + UDP (R00158, EC 2.7.4.22). Catalysed by uridylate kinase: pyrH (KNP414_05784).
2) UDP <=> UTP. ATP + UDP <=> ADP + UTP (R00156, EC 2.7.4.6). Catalysed by nucleoside-diphosphate kinase: ndk (KNP414_02570), ndk2 (KNP414_02785).
3) UTP => CTP. ATP + UTP + Ammonia <=> ADP + Orthophosphate + CTP (R00571, EC 6.3.4.2). Catalysed by CTP synthase: pyrG (KNP414_07649). Alternatively: ATP + UTP + L-Glutamine + H2O <=> ADP + Orthophosphate + CTP + L-Glutamate (R00573, EC 6.3.4.2). Catalysed by CTP synthase: pyrG.
4) CTP <=> CDP. ATP + CDP <=> ADP + CTP (R00570, EC 2.7.4.6). Catalysed by nucleoside-diphosphate kinase: ndk, ndk2.

NAD biosynthesis, aspartate => quinolinate => NAD (module M00115, complete in this genome):
1) L-Aspartate => Iminoaspartate. L-Aspartate + Oxygen <=> Iminoaspartate + Hydrogen peroxide (R00481, EC 1.4.3.16). Catalysed by L-aspartate oxidase: KNP414_07575.
2) Iminoaspartate => Quinolinate. Quinolinate + 2 H2O + Orthophosphate <=> Iminoaspartate + Glycerone phosphate (R04292, EC 2.5.1.72). Catalysed by quinolinate synthase: nadA (KNP414_07576).
3) Quinolinate => Nicotinate D-ribonucleotide. Nicotinate D-ribonucleotide + Diphosphate + CO2 <=> Quinolinate + 5-Phospho-alpha-D-ribose 1-diphosphate (R03348, EC 2.4.2.19). Catalysed by nicotinate-nucleotide pyrophosphorylase (carboxylating): KNP414_07574.
4) Nicotinate D-ribonucleotide => Deamino-NAD+. ATP + Nicotinate D-ribonucleotide <=> Diphosphate + Deamino-NAD+ (R03005, EC 2.7.7.18). Catalysed by nicotinate-nucleotide adenylyltransferase: nadD (KNP414_04182).
5) Deamino-NAD+ => NAD+. ATP + Deamino-NAD+ + Ammonia <=> AMP + Diphosphate + NAD+ (R00189, EC 6.3.1.5). Catalysed by NAD+ synthase: KNP414_00519.

Pantothenate biosynthesis, valine/L-aspartate => pantothenate (module M00119, complete in this genome):
1) L-Valine <=> 3-Methyl-2-oxobutanoic acid. L-Valine + 2-Oxoglutarate <=> 3-Methyl-2-oxobutanoic acid + L-Glutamate (R01214, EC 2.6.1.42). Catalysed by branched-chain amino acid aminotransferase: ilvK (KNP414_02496).
2) 3-Methyl-2-oxobutanoic acid => 2-Dehydropantoate. 5,10-Methylenetetrahydrofolate + 3-Methyl-2-oxobutanoic acid + H2O <=> Tetrahydrofolate + 2-Dehydropantoate (R01226, EC 2.1.2.11). Catalysed by 3-methyl-2-oxobutanoate hydroxymethyltransferase: KNP414_02822.
3) 2-Dehydropantoate => (R)-Pantoate. (R)-Pantoate + NADP+ <=> 2-Dehydropantoate + NADPH + H+ (R02472, EC 1.1.1.169). Catalysed by 2-dehydropantoate 2-reductase: KNP414_04085.
4) New starting compound: L-Aspartate => beta-Alanine. L-Aspartate <=> beta-Alanine + CO2 (R00489, EC 4.1.1.11). Catalysed by aspartate 1-decarboxylase: panD (KNP414_02824).
5) (R)-Pantoate + beta-Alanine => Pantothenate. ATP + (R)-Pantoate + beta-Alanine <=> AMP + Diphosphate + Pantothenate (R02473, EC 6.3.2.1). Catalysed by pantoate--beta-alanine ligase: panC (KNP414_02823).

Coenzyme A biosynthesis, pantothenate => CoA (module M00120, complete in this genome):
1) Pantothenate => D-4'-Phosphopantothenate. ATP + Pantothenate <=> ADP + D-4'-Phosphopantothenate (R03018, EC 2.7.1.33). Catalysed by type III pantothenate kinase: coaX (KNP414_07573).
2) D-4'-Phosphopantothenate => (R)-4'-Phosphopantothenoyl-L-cysteine. CTP + D-4'-Phosphopantothenate + L-Cysteine <=> CMP + Diphosphate + (R)-4'-Phosphopantothenoyl-L-cysteine (R04231, EC 6.3.2.5). Catalysed by phosphopantothenoylcysteine decarboxylase / phosphopantothenate---cysteine ligase: coaBC (KNP414_05910).
3) (R)-4'-Phosphopantothenoyl-L-cysteine => Pantetheine 4'-phosphate. (R)-4'-Phosphopantothenoyl-L-cysteine <=> Pantetheine 4'-phosphate + CO2 (R03269, EC 4.1.1.36). Catalysed by phosphopantothenoylcysteine decarboxylase / phosphopantothenate---cysteine ligase: coaBC.
4) Pantetheine 4'-phosphate => Dephospho-CoA. ATP + Pantetheine 4'-phosphate <=> Diphosphate + Dephospho-CoA (R03035, EC 2.7.7.3). Catalysed by pantetheine-phosphate adenylyltransferase: coaD (KNP414_05869).
5) Dephospho-CoA => CoA. ATP + Dephospho-CoA <=> ADP + CoA (R00130, EC 2.7.1.24). Catalysed by dephospho-CoA kinase: KNP414_01303.

Biotin biosynthesis, pimeloyl-ACP/CoA => biotin (module M00123, complete in this genome):
1) Pimeloyl-[acyl-carrier protein] => 8-Amino-7-oxononanoate. Pimeloyl-[acyl-carrier protein] + L-Alanine <=> 8-Amino-7-oxononanoate + Acyl-carrier protein + CO2 (R10124, EC 2.3.1.47). Catalysed by 8-amino-7-oxononanoate synthase: KNP414_00575.
2) New starting compound: Pimeloyl-CoA => 8-Amino-7-oxononanoate. Pimeloyl-CoA + L-Alanine <=> 8-Amino-7-oxononanoate + CoA + CO2 (R03210, EC 2.3.1.47). Catalysed by 8-amino-7-oxononanoate synthase: KNP414_00575.
3) 8-Amino-7-oxononanoate => 7,8-Diaminononanoate. S-Adenosyl-L-methionine + 8-Amino-7-oxononanoate <=> S-Adenosyl-4-methylthio-2-oxobutanoate + 7,8-Diaminononanoate (R03231, EC 2.6.1.62). Catalysed by adenosylmethionine---8-amino-7-oxononanoate aminotransferase: KNP414_00521.
4) 7,8-Diaminononanoate => Dethiobiotin. ATP + 7,8-Diaminononanoate + CO2 <=> ADP + Orthophosphate + Dethiobiotin (R03182, EC 6.3.3.3). Catalysed by dethiobiotin synthetase: KNP414_00573.
5) Dethiobiotin => Biotin. Dethiobiotin + Sulfur donor + 2 S-Adenosyl-L-methionine + 2 e- + 2 H+ <=> Biotin + 2 L-Methionine + 2 5'-Deoxyadenosine (R01078, EC 2.8.1.6). Catalysed by biotin synthase: bioB (KNP414_00574).

Molybdenum cofactor biosynthesis, GTP => molybdenum cofactor (module M00880, complete in this genome):
1) GTP => (8S)-3',8-Cyclo-7,8-dihydroguanosine 5'-triphosphate. GTP + S-Adenosyl-L-methionine + Reduced acceptor <=> (8S)-3',8-Cyclo-7,8-dihydroguanosine 5'-triphosphate + 5'-Deoxyadenosine + L-Methionine + Acceptor (R09394, EC 4.1.99.22). Catalysed by GTP 3',8-cyclase: moaA (KNP414_03526).
2) (8S)-3',8-Cyclo-7,8-dihydroguanosine 5'-triphosphate => Precursor Z. (8S)-3',8-Cyclo-7,8-dihydroguanosine 5'-triphosphate + H2O <=> Precursor Z + Diphosphate (R11372, EC 4.6.1.17). Catalysed by cyclic pyranopterin monophosphate synthase: KNP414_00608.
3) Precursor Z => Molybdopterin. Precursor Z + 2 Thiocarboxy-[sulfur-carrier protein] <=> Molybdopterin + 2 Sulfur-carrier protein (R09395, EC 2.8.1.12). Catalysed by MoaE-MoaD fusion protein: KNP414_01178.
4) Molybdopterin => Adenylated molybdopterin. ATP + Molybdopterin <=> Diphosphate + Adenylated molybdopterin (R09726, EC 2.7.7.75). Catalysed by molybdopterin adenylyltransferase: KNP414_00609.
5) Adenylated molybdopterin => Molybdoenzyme molybdenum cofactor. Adenylated molybdopterin + Molybdate <=> Molybdoenzyme molybdenum cofactor + AMP + H2O (R09735, EC 2.10.1.1). Catalysed by molybdopterin molybdotransferase: KNP414_03527.

Adenine ribonucleotide biosynthesis, IMP => ADP,ATP (module M00049, complete in this genome):
1) IMP => N6-(1,2-Dicarboxyethyl)-AMP. GTP + IMP + L-Aspartate <=> GDP + Orthophosphate + N6-(1,2-Dicarboxyethyl)-AMP (R01135, EC 6.3.4.4). Catalysed by adenylosuccinate synthase: KNP414_03006, purA (KNP414_07947).
2) N6-(1,2-Dicarboxyethyl)-AMP => AMP. N6-(1,2-Dicarboxyethyl)-AMP <=> Fumarate + AMP (R01083, EC 4.3.2.2). Catalysed by adenylosuccinate lyase: purB (KNP414_07327).
3) AMP => ADP. ATP + AMP <=> 2 ADP (R00127, EC 2.7.4.3). Catalysed by adenylate kinase: adk (KNP414_07505).
4) ADP => ATP. ATP + NDP <=> ADP + Nucleoside triphosphate (R00331, EC 2.7.4.6). Catalysed by nucleoside-diphosphate kinase: ndk, ndk2.

Lipoic acid biosynthesis, animals and bacteria, octanoyl-ACP => dihydrolipoyl-H => dihydrolipoyl-E2 (module M00883, complete in this genome):
1) Octanoyl-[acp] => [Glycine cleavage system H]-N6-octanoyl-L-lysine. Octanoyl-[acp] + Glycine cleavage system H <=> [Glycine cleavage system H]-N6-octanoyl-L-lysine + Acyl-carrier protein (R12428, EC 2.3.1.181). Catalysed by lipoyl(octanoyl) transferase: yqhM (KNP414_01684).
2) [Glycine cleavage system H]-N6-octanoyl-L-lysine => Dihydrolipoylprotein. [Glycine cleavage system H]-N6-octanoyl-L-lysine + [Fe-S] cluster scaffold protein carrying a [4Fe-4S]2+ cluster + 2 S-Adenosyl-L-methionine + 2 Reduced [2Fe-2S] ferredoxin + 8 H+ <=> Dihydrolipoylprotein + [Fe-S] cluster scaffold protein + 2 Hydrogen sulfide + 4 Fe2+ + 2 L-Methionine + 2 5'-Deoxyadenosine + 2 Oxidized [2Fe-2S] ferredoxin (R12424, EC 2.8.1.8). Catalysed by lipoyl synthase: lipA (KNP414_03622).
3) Dihydrolipoylprotein => Enzyme N6-(dihydrolipoyl)lysine. Dihydrolipoylprotein + Lipoyl-carrier protein E2 <=> Glycine cleavage system H + Enzyme N6-(dihydrolipoyl)lysine (R12432, EC 2.3.1.204). Catalysed by lipoyl-[GcvH]:protein N-lipoyltransferase: KNP414_06352.

Cobalamin biosynthesis, anaerobic, uroporphyrinogen III => sirohydrochlorin => cobyrinate a,c-diamide (module M00924, partly present):
1) Uroporphyrinogen III => Precorrin 2. 2 S-Adenosyl-L-methionine + Uroporphyrinogen III <=> 2 S-Adenosyl-L-homocysteine + Precorrin 2 (R03194, EC 2.1.1.107). Catalysed by uroporphyrinogen III methyltransferase / synthase: KNP414_06467.
2) Precorrin 2 => Sirohydrochlorin. Precorrin 2 + NAD+ <=> Sirohydrochlorin + NADH + H+ (R03947, EC 1.3.1.76). Catalysed by precorrin-2 dehydrogenase: KNP414_06470.
3) Sirohydrochlorin => Cobalt-sirohydrochlorin. Sirohydrochlorin + Cobalt ion <=> Cobalt-sirohydrochlorin + 2 H+ (R05807, EC 4.99.1.3). Catalysed by sirohydrochlorin cobaltochelatase: KNP414_06834.
4) Cobalt-sirohydrochlorin => Cobalt-factor III. Cobalt-sirohydrochlorin + S-Adenosyl-L-methionine <=> Cobalt-factor III + S-Adenosyl-L-homocysteine (R05808, EC 2.1.1.151). Catalysed by precorrin-2/cobalt-factor-2 C20-methyltransferase: KNP414_06829.
5) Cobalt-factor III => Cobalt-precorrin 4. S-Adenosyl-L-methionine + Cobalt-factor III + Reduced acceptor <=> S-Adenosyl-L-homocysteine + Cobalt-precorrin 4 + Acceptor (R11580, EC 2.1.1.272). Catalysed by cobalt-factor III methyltransferase: KNP414_06835.
6) Cobalt-precorrin 4 => Cobalt-precorrin 5A. Cobalt-precorrin 4 + S-Adenosyl-L-methionine <=> Cobalt-precorrin 5A + S-Adenosyl-L-homocysteine (R05810, EC 2.1.1.271). Catalysed by precorrin-4/cobalt-precorrin-4 C11-methyltransferase: cbiF (KNP414_06828).
7) Cobalt-precorrin 5A => Cobalt-precorrin 5B. Cobalt-precorrin 5A + H2O <=> Cobalt-precorrin 5B + Acetaldehyde (R07772, EC 3.7.1.12). Catalysed by cobalt-precorrin 5A hydrolase: KNP414_06827.
8) Cobalt-precorrin 5B => Cobalt-precorrin 6. Cobalt-precorrin 5B + S-Adenosyl-L-methionine <=> Cobalt-precorrin 6 + S-Adenosyl-L-homocysteine (R07773, EC 2.1.1.195). Catalysed by cobalt-precorrin-5B (C1)-methyltransferase: cbiD (KNP414_06831).
9) Cobalt-precorrin 6 => Cobalt-dihydro-precorrin 6. Cobalt-precorrin 6 + NADH + H+ <=> Cobalt-dihydro-precorrin 6 + NAD+ (R05812, EC 1.3.1.106). Catalysed by precorrin-6A/cobalt-precorrin-6A reductase: KNP414_06833.
